Steroid metabolism in Homo sapiens (part 2 of 2)
Subsystem of ecModel_batch (SysBioChalmers/EnzymeConstrained_humanModels), a genome-scale metabolic model of Homo sapiens. It holds 300 reactions and 94 genes.

reaction | equation | compartment | EC | gene rule | PMID
(No7) | 5.3163e-06 prot_P11511 [extracellular] + pmet_HMR_7941 [endoplasmic reticulum] → estradiol-17beta [endoplasmic reticulum] + formate [endoplasmic reticulum] + 2 H2O [endoplasmic reticulum] + NADP+ [endoplasmic reticulum] | several | - | CYP19A1 | -
(No8) | 2.1786e-05 prot_Q16678 [extracellular] + pmet_HMR_7941 [endoplasmic reticulum] → estradiol-17beta [endoplasmic reticulum] + formate [endoplasmic reticulum] + 2 H2O [endoplasmic reticulum] + NADP+ [endoplasmic reticulum] | several | - | CYP1B1 | -
(No9) | 1.177e-05 prot_P11712 [extracellular] + pmet_HMR_7941 [endoplasmic reticulum] → estradiol-17beta [endoplasmic reticulum] + formate [endoplasmic reticulum] + 2 H2O [endoplasmic reticulum] + NADP+ [endoplasmic reticulum] | several | - | CYP2C9 | -
(No10) | 2.1786e-05 prot_P10632 [extracellular] + pmet_HMR_7941 [endoplasmic reticulum] → estradiol-17beta [endoplasmic reticulum] + formate [endoplasmic reticulum] + 2 H2O [endoplasmic reticulum] + NADP+ [endoplasmic reticulum] | several | - | CYP2C8 | -
(No11) | 2.1786e-05 prot_P04798 [extracellular] + pmet_HMR_7941 [endoplasmic reticulum] → estradiol-17beta [endoplasmic reticulum] + formate [endoplasmic reticulum] + 2 H2O [endoplasmic reticulum] + NADP+ [endoplasmic reticulum] | several | - | CYP1A1 | -
(No12) | 2.1786e-05 prot_P05177 [extracellular] + pmet_HMR_7941 [endoplasmic reticulum] → estradiol-17beta [endoplasmic reticulum] + formate [endoplasmic reticulum] + 2 H2O [endoplasmic reticulum] + NADP+ [endoplasmic reticulum] | several | - | CYP1A2 | -
(No13) | 2.1786e-05 prot_P13584 [extracellular] + pmet_HMR_7941 [endoplasmic reticulum] → estradiol-17beta [endoplasmic reticulum] + formate [endoplasmic reticulum] + 2 H2O [endoplasmic reticulum] + NADP+ [endoplasmic reticulum] | several | - | CYP4B1 | -
(No14) | 2.1786e-05 prot_Q7Z449 [extracellular] + pmet_HMR_7941 [endoplasmic reticulum] → estradiol-17beta [endoplasmic reticulum] + formate [endoplasmic reticulum] + 2 H2O [endoplasmic reticulum] + NADP+ [endoplasmic reticulum] | several | - | CYP2U1 | -
(No15) | 2.1786e-05 prot_P08684 [extracellular] + pmet_HMR_7941 [endoplasmic reticulum] → estradiol-17beta [endoplasmic reticulum] + formate [endoplasmic reticulum] + 2 H2O [endoplasmic reticulum] + NADP+ [endoplasmic reticulum] | several | - | CYP3A4 | -
(No16) | 2.1786e-05 prot_P24462 [extracellular] + pmet_HMR_7941 [endoplasmic reticulum] → estradiol-17beta [endoplasmic reticulum] + formate [endoplasmic reticulum] + 2 H2O [endoplasmic reticulum] + NADP+ [endoplasmic reticulum] | several | - | CYP3A7 | -
(No17) | 2.1786e-05 prot_Q96SQ9 [extracellular] + pmet_HMR_7941 [endoplasmic reticulum] → estradiol-17beta [endoplasmic reticulum] + formate [endoplasmic reticulum] + 2 H2O [endoplasmic reticulum] + NADP+ [endoplasmic reticulum] | several | - | CYP2S1 | -
(No18) | 0.0006065 prot_Q9HBI6 [extracellular] + pmet_HMR_7941 [endoplasmic reticulum] → estradiol-17beta [endoplasmic reticulum] + formate [endoplasmic reticulum] + 2 H2O [endoplasmic reticulum] + NADP+ [endoplasmic reticulum] | several | - | CYP4F11 | -
(No19) | 2.1786e-05 prot_Q86W10 [extracellular] + pmet_HMR_7941 [endoplasmic reticulum] → estradiol-17beta [endoplasmic reticulum] + formate [endoplasmic reticulum] + 2 H2O [endoplasmic reticulum] + NADP+ [endoplasmic reticulum] | several | - | CYP4Z1 | -
(No20) | 2.1786e-05 prot_Q9HCS2 [extracellular] + pmet_HMR_7941 [endoplasmic reticulum] → estradiol-17beta [endoplasmic reticulum] + formate [endoplasmic reticulum] + 2 H2O [endoplasmic reticulum] + NADP+ [endoplasmic reticulum] | several | - | CYP4F12 | -
(No21) | 2.1786e-05 prot_Q8N118 [extracellular] + pmet_HMR_7941 [endoplasmic reticulum] → estradiol-17beta [endoplasmic reticulum] + formate [endoplasmic reticulum] + 2 H2O [endoplasmic reticulum] + NADP+ [endoplasmic reticulum] | several | - | CYP4X1 | -
(No22) | 2.1786e-05 prot_P98187 [extracellular] + pmet_HMR_7941 [endoplasmic reticulum] → estradiol-17beta [endoplasmic reticulum] + formate [endoplasmic reticulum] + 2 H2O [endoplasmic reticulum] + NADP+ [endoplasmic reticulum] | several | - | CYP4F8 | -
(No23) | 1.177e-05 prot_P20813 [extracellular] + pmet_HMR_7941 [endoplasmic reticulum] → estradiol-17beta [endoplasmic reticulum] + formate [endoplasmic reticulum] + 2 H2O [endoplasmic reticulum] + NADP+ [endoplasmic reticulum] | several | - | CYP2B6 | -
(No24) | 2.1786e-05 prot_P24903 [extracellular] + pmet_HMR_7941 [endoplasmic reticulum] → estradiol-17beta [endoplasmic reticulum] + formate [endoplasmic reticulum] + 2 H2O [endoplasmic reticulum] + NADP+ [endoplasmic reticulum] | several | - | CYP2F1 | -
(No25) | 2.1786e-05 prot_Q16696 [extracellular] + pmet_HMR_7941 [endoplasmic reticulum] → estradiol-17beta [endoplasmic reticulum] + formate [endoplasmic reticulum] + 2 H2O [endoplasmic reticulum] + NADP+ [endoplasmic reticulum] | several | - | CYP2A13 | -
(No26) | 2.1786e-05 prot_P20853 [extracellular] + pmet_HMR_7941 [endoplasmic reticulum] → estradiol-17beta [endoplasmic reticulum] + formate [endoplasmic reticulum] + 2 H2O [endoplasmic reticulum] + NADP+ [endoplasmic reticulum] | several | - | CYP2A7 | -
(No27) | 1.177e-05 prot_P11509 [extracellular] + pmet_HMR_7941 [endoplasmic reticulum] → estradiol-17beta [endoplasmic reticulum] + formate [endoplasmic reticulum] + 2 H2O [endoplasmic reticulum] + NADP+ [endoplasmic reticulum] | several | - | CYP2A6 | -
(arm) | H+ + NADPH + O2 + testosterone → pmet_HMR_7957 | endoplasmic reticulum | - | CYP3A43 or CYP2D6 or CYP3A5 or CYP2C18 or CYP2E1 or CYP2J2 or CYP19A1 or CYP1B1 or CYP2C9 or CYP2C8 or CYP1A1 or CYP1A2 or CYP4B1 or CYP2U1 or CYP3A4 or CYP3A7 or CYP2C19 or CYP2S1 or CYP4F11 or CYP4Z1 or CYP4F12 or CYP4X1 or CYP4F8 or CYP2B6 or CYP2F1 or CYP2A13 or CYP2A7 or CYP2A6 | -
(No1) | 2.1786e-05 prot_Q9HB55 [extracellular] + pmet_HMR_7957 [endoplasmic reticulum] → 19-hydroxytestosterone [endoplasmic reticulum] + H2O [endoplasmic reticulum] + NADP+ [endoplasmic reticulum] | several | - | CYP3A43 | -
(No2) | 2.1786e-05 prot_P10635 [extracellular] + pmet_HMR_7957 [endoplasmic reticulum] → 19-hydroxytestosterone [endoplasmic reticulum] + H2O [endoplasmic reticulum] + NADP+ [endoplasmic reticulum] | several | - | CYP2D6 | -
(No3) | 2.1786e-05 prot_P20815 [extracellular] + pmet_HMR_7957 [endoplasmic reticulum] → 19-hydroxytestosterone [endoplasmic reticulum] + H2O [endoplasmic reticulum] + NADP+ [endoplasmic reticulum] | several | - | CYP3A5 | -
(No4) | 2.1786e-05 prot_P33260 [extracellular] + pmet_HMR_7957 [endoplasmic reticulum] → 19-hydroxytestosterone [endoplasmic reticulum] + H2O [endoplasmic reticulum] + NADP+ [endoplasmic reticulum] | several | - | CYP2C18 | -
(No5) | 1.177e-05 prot_P05181 [extracellular] + pmet_HMR_7957 [endoplasmic reticulum] → 19-hydroxytestosterone [endoplasmic reticulum] + H2O [endoplasmic reticulum] + NADP+ [endoplasmic reticulum] | several | - | CYP2E1 | -
(No6) | 2.1786e-05 prot_P51589 [extracellular] + pmet_HMR_7957 [endoplasmic reticulum] → 19-hydroxytestosterone [endoplasmic reticulum] + H2O [endoplasmic reticulum] + NADP+ [endoplasmic reticulum] | several | - | CYP2J2 | -
(No7) | 5.3163e-06 prot_P11511 [extracellular] + pmet_HMR_7957 [endoplasmic reticulum] → 19-hydroxytestosterone [endoplasmic reticulum] + H2O [endoplasmic reticulum] + NADP+ [endoplasmic reticulum] | several | - | CYP19A1 | -
(No8) | 2.1786e-05 prot_Q16678 [extracellular] + pmet_HMR_7957 [endoplasmic reticulum] → 19-hydroxytestosterone [endoplasmic reticulum] + H2O [endoplasmic reticulum] + NADP+ [endoplasmic reticulum] | several | - | CYP1B1 | -
(No9) | 1.177e-05 prot_P11712 [extracellular] + pmet_HMR_7957 [endoplasmic reticulum] → 19-hydroxytestosterone [endoplasmic reticulum] + H2O [endoplasmic reticulum] + NADP+ [endoplasmic reticulum] | several | - | CYP2C9 | -
(No10) | 2.1786e-05 prot_P10632 [extracellular] + pmet_HMR_7957 [endoplasmic reticulum] → 19-hydroxytestosterone [endoplasmic reticulum] + H2O [endoplasmic reticulum] + NADP+ [endoplasmic reticulum] | several | - | CYP2C8 | -
(No11) | 2.1786e-05 prot_P04798 [extracellular] + pmet_HMR_7957 [endoplasmic reticulum] → 19-hydroxytestosterone [endoplasmic reticulum] + H2O [endoplasmic reticulum] + NADP+ [endoplasmic reticulum] | several | - | CYP1A1 | -
(No12) | 2.1786e-05 prot_P05177 [extracellular] + pmet_HMR_7957 [endoplasmic reticulum] → 19-hydroxytestosterone [endoplasmic reticulum] + H2O [endoplasmic reticulum] + NADP+ [endoplasmic reticulum] | several | - | CYP1A2 | -
(No13) | 2.1786e-05 prot_P13584 [extracellular] + pmet_HMR_7957 [endoplasmic reticulum] → 19-hydroxytestosterone [endoplasmic reticulum] + H2O [endoplasmic reticulum] + NADP+ [endoplasmic reticulum] | several | - | CYP4B1 | -
(No14) | 2.1786e-05 prot_Q7Z449 [extracellular] + pmet_HMR_7957 [endoplasmic reticulum] → 19-hydroxytestosterone [endoplasmic reticulum] + H2O [endoplasmic reticulum] + NADP+ [endoplasmic reticulum] | several | - | CYP2U1 | -
(No15) | 2.1786e-05 prot_P08684 [extracellular] + pmet_HMR_7957 [endoplasmic reticulum] → 19-hydroxytestosterone [endoplasmic reticulum] + H2O [endoplasmic reticulum] + NADP+ [endoplasmic reticulum] | several | - | CYP3A4 | -
(No16) | 2.1786e-05 prot_P24462 [extracellular] + pmet_HMR_7957 [endoplasmic reticulum] → 19-hydroxytestosterone [endoplasmic reticulum] + H2O [endoplasmic reticulum] + NADP+ [endoplasmic reticulum] | several | - | CYP3A7 | -
(No17) | 1.177e-05 prot_P33261 [extracellular] + pmet_HMR_7957 [endoplasmic reticulum] → 19-hydroxytestosterone [endoplasmic reticulum] + H2O [endoplasmic reticulum] + NADP+ [endoplasmic reticulum] | several | - | CYP2C19 | -
(No18) | 2.1786e-05 prot_Q96SQ9 [extracellular] + pmet_HMR_7957 [endoplasmic reticulum] → 19-hydroxytestosterone [endoplasmic reticulum] + H2O [endoplasmic reticulum] + NADP+ [endoplasmic reticulum] | several | - | CYP2S1 | -
(No19) | 0.0006065 prot_Q9HBI6 [extracellular] + pmet_HMR_7957 [endoplasmic reticulum] → 19-hydroxytestosterone [endoplasmic reticulum] + H2O [endoplasmic reticulum] + NADP+ [endoplasmic reticulum] | several | - | CYP4F11 | -
(No20) | 2.1786e-05 prot_Q86W10 [extracellular] + pmet_HMR_7957 [endoplasmic reticulum] → 19-hydroxytestosterone [endoplasmic reticulum] + H2O [endoplasmic reticulum] + NADP+ [endoplasmic reticulum] | several | - | CYP4Z1 | -
(No21) | 2.1786e-05 prot_Q9HCS2 [extracellular] + pmet_HMR_7957 [endoplasmic reticulum] → 19-hydroxytestosterone [endoplasmic reticulum] + H2O [endoplasmic reticulum] + NADP+ [endoplasmic reticulum] | several | - | CYP4F12 | -
(No22) | 2.1786e-05 prot_Q8N118 [extracellular] + pmet_HMR_7957 [endoplasmic reticulum] → 19-hydroxytestosterone [endoplasmic reticulum] + H2O [endoplasmic reticulum] + NADP+ [endoplasmic reticulum] | several | - | CYP4X1 | -
(No23) | 2.1786e-05 prot_P98187 [extracellular] + pmet_HMR_7957 [endoplasmic reticulum] → 19-hydroxytestosterone [endoplasmic reticulum] + H2O [endoplasmic reticulum] + NADP+ [endoplasmic reticulum] | several | - | CYP4F8 | -
(No24) | 1.177e-05 prot_P20813 [extracellular] + pmet_HMR_7957 [endoplasmic reticulum] → 19-hydroxytestosterone [endoplasmic reticulum] + H2O [endoplasmic reticulum] + NADP+ [endoplasmic reticulum] | several | - | CYP2B6 | -
(No25) | 2.1786e-05 prot_P24903 [extracellular] + pmet_HMR_7957 [endoplasmic reticulum] → 19-hydroxytestosterone [endoplasmic reticulum] + H2O [endoplasmic reticulum] + NADP+ [endoplasmic reticulum] | several | - | CYP2F1 | -
(No26) | 2.1786e-05 prot_Q16696 [extracellular] + pmet_HMR_7957 [endoplasmic reticulum] → 19-hydroxytestosterone [endoplasmic reticulum] + H2O [endoplasmic reticulum] + NADP+ [endoplasmic reticulum] | several | - | CYP2A13 | -
(No27) | 2.1786e-05 prot_P20853 [extracellular] + pmet_HMR_7957 [endoplasmic reticulum] → 19-hydroxytestosterone [endoplasmic reticulum] + H2O [endoplasmic reticulum] + NADP+ [endoplasmic reticulum] | several | - | CYP2A7 | -
(No28) | 1.177e-05 prot_P11509 [extracellular] + pmet_HMR_7957 [endoplasmic reticulum] → 19-hydroxytestosterone [endoplasmic reticulum] + H2O [endoplasmic reticulum] + NADP+ [endoplasmic reticulum] | several | - | CYP2A6 | -
(No1) | H+ [endoplasmic reticulum] + NADPH [endoplasmic reticulum] + O2 [endoplasmic reticulum] + testosterone [endoplasmic reticulum] + 2.1786e-05 prot_P24462 [extracellular] → 6beta-hydroxytestosterone [endoplasmic reticulum] + H2O [endoplasmic reticulum] + NADP+ [endoplasmic reticulum] | several | - | CYP3A7 | -
(arm) | testosterone + UDP-glucuronate → pmet_HMR_7959 | endoplasmic reticulum | - | UGT2B28 or UGT2B7 or UGT2B17 or UGT1A1 or ENSG00000242366 or UGT1A10 | -
(No1) | 1.9399e-07 prot_Q9BY64 [extracellular] + pmet_HMR_7959 [endoplasmic reticulum] → testosterone glucuronide [endoplasmic reticulum] + UDP [endoplasmic reticulum] | several | - | UGT2B28 | -
(No2) | 1.9399e-07 prot_P16662 [extracellular] + pmet_HMR_7959 [endoplasmic reticulum] → testosterone glucuronide [endoplasmic reticulum] + UDP [endoplasmic reticulum] | several | - | UGT2B7 | -
(No3) | 1.9399e-07 prot_O75795 [extracellular] + pmet_HMR_7959 [endoplasmic reticulum] → testosterone glucuronide [endoplasmic reticulum] + UDP [endoplasmic reticulum] | several | - | UGT2B17 | -
(No4) | 1.9399e-07 prot_P22309 [extracellular] + pmet_HMR_7959 [endoplasmic reticulum] → testosterone glucuronide [endoplasmic reticulum] + UDP [endoplasmic reticulum] | several | - | UGT1A1 | -
(No5) | 1.9399e-07 prot_Q9HAW9 [extracellular] + pmet_HMR_7959 [endoplasmic reticulum] → testosterone glucuronide [endoplasmic reticulum] + UDP [endoplasmic reticulum] | several | - | ENSG00000242366 | -
(No6) | 1.9399e-07 prot_Q9HAW8 [extracellular] + pmet_HMR_7959 [endoplasmic reticulum] → testosterone glucuronide [endoplasmic reticulum] + UDP [endoplasmic reticulum] | several | - | UGT1A10 | -
(No2) | pmet_HMR_7955 [endoplasmic reticulum] + 0.0004067 prot_P37059 [extracellular] → NAD+ [endoplasmic reticulum] + testosterone [endoplasmic reticulum] | several | - | HSD17B2 | -
(No3) | 0.0004067 prot_Q92506 [extracellular] + pmet_HMR_7955 [endoplasmic reticulum] → NAD+ [endoplasmic reticulum] + testosterone [endoplasmic reticulum] | several | - | HSD17B8 | -
(No2) | 5.6805e-08 prot_P26439 [extracellular] + pmet_HMR_7954 [endoplasmic reticulum] → 4-androstene-3,17-dione [endoplasmic reticulum] + H+ [endoplasmic reticulum] + NADH [endoplasmic reticulum] | several | - | HSD3B2 | -
(arm) | 17alpha-hydroxypregnenolone + NAD+ → pmet_HMR_7939 | endoplasmic reticulum | - | HSD3B1 or HSD3B2 | -
(No1) | 0.0023148 prot_P14060 [extracellular] + pmet_HMR_7939 [endoplasmic reticulum] → 17alpha-hydroxyprogesterone [endoplasmic reticulum] + H+ [endoplasmic reticulum] + NADH [endoplasmic reticulum] | several | - | HSD3B1 | -
(No1) | 17alpha-hydroxyprogesterone [endoplasmic reticulum] + H+ [endoplasmic reticulum] + NADPH [endoplasmic reticulum] + O2 [endoplasmic reticulum] + 6.9444e-05 prot_P08686 [extracellular] → 11-deoxycortisol [endoplasmic reticulum] + H2O [endoplasmic reticulum] + NADP+ [endoplasmic reticulum] | several | - | CYP21A2 | -
(No1) | 17alpha-hydroxyprogesterone [endoplasmic reticulum] + H+ [endoplasmic reticulum] + NADPH [endoplasmic reticulum] + 0.5 O2 [endoplasmic reticulum] + 2.1701e-06 prot_P05093 [extracellular] → 4-androstene-3,17-dione [endoplasmic reticulum] + acetaldehyde [endoplasmic reticulum] + H2O [endoplasmic reticulum] + NADP+ [endoplasmic reticulum] | several | - | CYP17A1 | -
(No2) | 0.0023148 prot_P26439 [extracellular] + pmet_HMR_7939 [endoplasmic reticulum] → 17alpha-hydroxyprogesterone [endoplasmic reticulum] + H+ [endoplasmic reticulum] + NADH [endoplasmic reticulum] | several | - | HSD3B2 | -
(No1) | estrone 3-sulfate [endoplasmic reticulum] + H2O [endoplasmic reticulum] + 4.2867e-05 prot_P08842 [extracellular] → estrone [endoplasmic reticulum] + H+ [endoplasmic reticulum] + sulfate [endoplasmic reticulum] | several | - | STS | -
(No1) | H2O [endoplasmic reticulum] + pregnenolone sulfate [endoplasmic reticulum] + 4.2867e-05 prot_P08842 [extracellular] → H+ [endoplasmic reticulum] + pregnenolone [endoplasmic reticulum] + sulfate [endoplasmic reticulum] | several | - | STS | -
(arm) | NAD+ + pregnenolone → pmet_HMR_7931 | endoplasmic reticulum | - | HSD3B1 or HSD3B2 | -
(No1) | 0.0023148 prot_P14060 [extracellular] + pmet_HMR_7931 [endoplasmic reticulum] → H+ [endoplasmic reticulum] + NADH [endoplasmic reticulum] + progesterone [endoplasmic reticulum] | several | - | HSD3B1 | -
(No1) | H+ [endoplasmic reticulum] + NADPH [endoplasmic reticulum] + O2 [endoplasmic reticulum] + progesterone [endoplasmic reticulum] + 9.9206e-05 prot_P08686 [extracellular] → 11-deoxycorticosterone [endoplasmic reticulum] + H2O [endoplasmic reticulum] + NADP+ [endoplasmic reticulum] | several | - | CYP21A2 | -
(No1) | H+ [endoplasmic reticulum] + NADPH [endoplasmic reticulum] + O2 [endoplasmic reticulum] + progesterone [endoplasmic reticulum] + 0.0057511 prot_P05093 [extracellular] → 17alpha-hydroxyprogesterone [endoplasmic reticulum] + H2O [endoplasmic reticulum] + NADP+ [endoplasmic reticulum] | several | - | CYP17A1 | -
(No2) | 0.0023148 prot_P26439 [extracellular] + pmet_HMR_7931 [endoplasmic reticulum] → H+ [endoplasmic reticulum] + NADH [endoplasmic reticulum] + progesterone [endoplasmic reticulum] | several | - | HSD3B2 | -
(No1) | cholesterol-sulfate [endoplasmic reticulum] + H2O [endoplasmic reticulum] + 4.2867e-05 prot_P08842 [extracellular] → cholesterol [endoplasmic reticulum] + H+ [endoplasmic reticulum] + sulfate [endoplasmic reticulum] | several | - | STS | -
(No1) | dehydroepiandrosterone sulfate [endoplasmic reticulum] + H2O [endoplasmic reticulum] + 4.2867e-05 prot_P08842 [extracellular] → dehydroepiandrosterone [endoplasmic reticulum] + H+ [endoplasmic reticulum] + sulfate [endoplasmic reticulum] | several | - | STS | -
(No1) | androsterone [endoplasmic reticulum] + H+ [endoplasmic reticulum] + NADPH [endoplasmic reticulum] + 1.5 O2 [endoplasmic reticulum] + 0.0001634 prot_P56937 [extracellular] → 16alpha-hydroxydehydroepiandrosterone [endoplasmic reticulum] + 2 H2O [endoplasmic reticulum] + NADP+ [endoplasmic reticulum] | several | - | HSD17B7 | -
(arm) | 16alpha-hydroxydehydroepiandrosterone + H+ + NADH → pmet_HMR_7971 | endoplasmic reticulum | - | HSD3B1 or HSD3B2 | -
(No1) | 0.00016835 prot_P14060 [extracellular] + pmet_HMR_7971 [endoplasmic reticulum] → 5alpha-androstane-3,17-dione [endoplasmic reticulum] + H2O [endoplasmic reticulum] + NAD+ [endoplasmic reticulum] | several | - | HSD3B1 | -
(No2) | 0.00016835 prot_P26439 [extracellular] + pmet_HMR_7971 [endoplasmic reticulum] → 5alpha-androstane-3,17-dione [endoplasmic reticulum] + H2O [endoplasmic reticulum] + NAD+ [endoplasmic reticulum] | several | - | HSD3B2 | -
(arm) | 16alpha-hydroxydehydroepiandrosterone + H+ + NADPH → pmet_HMR_7972 | endoplasmic reticulum | - | HSD3B1 or HSD3B2 | -
(No1) | 5.6805e-08 prot_P14060 [extracellular] + pmet_HMR_7972 [endoplasmic reticulum] → 5alpha-androstane-3,17-dione [endoplasmic reticulum] + H2O [endoplasmic reticulum] + NADP+ [endoplasmic reticulum] | several | - | HSD3B1 | -
(No2) | 5.6805e-08 prot_P26439 [extracellular] + pmet_HMR_7972 [endoplasmic reticulum] → 5alpha-androstane-3,17-dione [endoplasmic reticulum] + H2O [endoplasmic reticulum] + NADP+ [endoplasmic reticulum] | several | - | HSD3B2 | -
(arm) | 17alpha-hydroxypregnenolone + NAD+ → pmet_HMR_7973 | cytosol | - | HSD3B1 or HSD3B2 | -
(No1) | 0.0023148 prot_P14060 [extracellular] + pmet_HMR_7973 [cytosol] → 17alpha-hydroxyprogesterone [cytosol] + H+ [cytosol] + NADH [cytosol] | several | - | HSD3B1 | -
(arm) | 17alpha-hydroxyprogesterone + H+ + NADPH + O2 → pmet_HMR_1989 | cytosol | - | CYP11B1 or CYP11B2 | -
(No1) | pmet_HMR_1989 [cytosol] + 0.00018769 prot_P15538 [extracellular] → 21-deoxycortisol [cytosol] + H2O [cytosol] + NADP+ [cytosol] | several | - | CYP11B1 | -
(No2) | pmet_HMR_1989 [cytosol] + 0.00018769 prot_P19099 [extracellular] → 21-deoxycortisol [cytosol] + H2O [cytosol] + NADP+ [cytosol] | several | - | CYP11B2 | -
(No2) | 0.0023148 prot_P26439 [extracellular] + pmet_HMR_7973 [cytosol] → 17alpha-hydroxyprogesterone [cytosol] + H+ [cytosol] + NADH [cytosol] | several | - | HSD3B2 | -
(No1) | 5-alpha-dihydrotestosterone [cytosol] + PAPS [cytosol] + 0.010381 prot_Q06520 [extracellular] → 5alpha-dihydrotestosterone-sulfate [cytosol] + PAP [cytosol] | several | - | SULT2A1 | -
(No1) | PAPS [cytosol] + testosterone [cytosol] + 0.010381 prot_Q06520 [extracellular] → PAP [cytosol] + testosterone sulfate [cytosol] | several | - | SULT2A1 | -
Estrogen Sulfotransferase (arm) | estrone + PAPS → pmet_ESTSULT | cytosol | - | SULT1E1 or SULT1A1 | -
Estrogen Sulfotransferase (No1) | 0.00053419 prot_P49888 [extracellular] + pmet_ESTSULT [cytosol] → estrone 3-sulfate [cytosol] + H+ [cytosol] + PAP [cytosol] | several | - | SULT1E1 | -
Estrogen Sulfotransferase (No2) | 0.0022401 prot_P50225 [extracellular] + pmet_ESTSULT [cytosol] → estrone 3-sulfate [cytosol] + H+ [cytosol] + PAP [cytosol] | several | - | SULT1A1 | -
Hydroxylation of Androst-4-Ene-3, 17-Dione (No1) | 4-androstene-3,17-dione [cytosol] + H+ [cytosol] + NADPH [cytosol] + O2 [cytosol] + 2.1786e-05 prot_P10635 [extracellular] → H2O [cytosol] + NADP+ [cytosol] + 19-Hydroxyandrost-4-Ene-3,17-Dione [cytosol] | several | - | CYP2D6 | -
Formation of 21-Hydroxypregnenolone (No1) | H+ [cytosol] + NADPH [cytosol] + O2 [cytosol] + pregnenolone [cytosol] + 6.9444e-05 prot_P08686 [extracellular] → H2O [cytosol] + NADP+ [cytosol] + 21-Hydroxypregnenolone [cytosol] | several | - | CYP21A2 | -
HMR_1924 | cholesterol + STAR → cholesterol-STAR | cytosol | - | STARD7 or STARD8 or STARD13 or STAR or STARD9 or STARD4 or STARD5 or STARD6 or STARD10 | -
(No1) | cholesterol-sulfate [cytosol] + H2O [cytosol] + 4.2867e-05 prot_P08842 [extracellular] → cholesterol [cytosol] + H+ [cytosol] + sulfate [cytosol] | several | - | STS | -
Steroid Sulfotransferase (No1) | cholesterol [cytosol] + PAPS [cytosol] + 0.021368 prot_O00204 [extracellular] → cholesterol-sulfate [cytosol] + H+ [cytosol] + PAP [cytosol] | several | - | SULT2B1 | -
(arm) | bilirubin + 2 UDP-glucuronate → pmet_HMR_4766 | endoplasmic reticulum | - | UGT2B10 or UGT2A3 or UGT2B28 or UGT3A1 or UGT2B4 or UGT1A6 or UGT3A2 or UGT2B7 or UGT2A1 or UGT2B15 or UGT2B17 or UGT2B11 or UGT1A5 or UGT1A9 or UGT1A1 or ENSG00000242366 or UGT1A10 or UGT1A3 or UGT1A7 or UGT1A4 | -
(No1) | 1.9399e-07 prot_P36537 [extracellular] + pmet_HMR_4766 [endoplasmic reticulum] → bilirubin-bisglucuronoside [endoplasmic reticulum] + 2 UDP [endoplasmic reticulum] | several | - | UGT2B10 | -
(No2) | 1.9399e-07 prot_Q6UWM9 [extracellular] + pmet_HMR_4766 [endoplasmic reticulum] → bilirubin-bisglucuronoside [endoplasmic reticulum] + 2 UDP [endoplasmic reticulum] | several | - | UGT2A3 | -
(No3) | 1.9399e-07 prot_Q9BY64 [extracellular] + pmet_HMR_4766 [endoplasmic reticulum] → bilirubin-bisglucuronoside [endoplasmic reticulum] + 2 UDP [endoplasmic reticulum] | several | - | UGT2B28 | -
(No4) | 1.9399e-07 prot_Q6NUS8 [extracellular] + pmet_HMR_4766 [endoplasmic reticulum] → bilirubin-bisglucuronoside [endoplasmic reticulum] + 2 UDP [endoplasmic reticulum] | several | - | UGT3A1 | -
(No5) | 1.9399e-07 prot_P06133 [extracellular] + pmet_HMR_4766 [endoplasmic reticulum] → bilirubin-bisglucuronoside [endoplasmic reticulum] + 2 UDP [endoplasmic reticulum] | several | - | UGT2B4 | -
(No6) | 1.9399e-07 prot_P19224 [extracellular] + pmet_HMR_4766 [endoplasmic reticulum] → bilirubin-bisglucuronoside [endoplasmic reticulum] + 2 UDP [endoplasmic reticulum] | several | - | UGT1A6 | -
(No7) | 1.9399e-07 prot_Q3SY77 [extracellular] + pmet_HMR_4766 [endoplasmic reticulum] → bilirubin-bisglucuronoside [endoplasmic reticulum] + 2 UDP [endoplasmic reticulum] | several | - | UGT3A2 | -
(No8) | 1.9399e-07 prot_P16662 [extracellular] + pmet_HMR_4766 [endoplasmic reticulum] → bilirubin-bisglucuronoside [endoplasmic reticulum] + 2 UDP [endoplasmic reticulum] | several | - | UGT2B7 | -
(No9) | 1.9399e-07 prot_Q9Y4X1 [extracellular] + pmet_HMR_4766 [endoplasmic reticulum] → bilirubin-bisglucuronoside [endoplasmic reticulum] + 2 UDP [endoplasmic reticulum] | several | - | UGT2A1 | -
(No10) | 1.9399e-07 prot_P54855 [extracellular] + pmet_HMR_4766 [endoplasmic reticulum] → bilirubin-bisglucuronoside [endoplasmic reticulum] + 2 UDP [endoplasmic reticulum] | several | - | UGT2B15 | -
(No11) | 1.9399e-07 prot_O75795 [extracellular] + pmet_HMR_4766 [endoplasmic reticulum] → bilirubin-bisglucuronoside [endoplasmic reticulum] + 2 UDP [endoplasmic reticulum] | several | - | UGT2B17 | -
(No12) | 1.9399e-07 prot_O75310 [extracellular] + pmet_HMR_4766 [endoplasmic reticulum] → bilirubin-bisglucuronoside [endoplasmic reticulum] + 2 UDP [endoplasmic reticulum] | several | - | UGT2B11 | -
(No13) | 1.9399e-07 prot_P35504 [extracellular] + pmet_HMR_4766 [endoplasmic reticulum] → bilirubin-bisglucuronoside [endoplasmic reticulum] + 2 UDP [endoplasmic reticulum] | several | - | UGT1A5 | -
(No14) | 1.9399e-07 prot_O60656 [extracellular] + pmet_HMR_4766 [endoplasmic reticulum] → bilirubin-bisglucuronoside [endoplasmic reticulum] + 2 UDP [endoplasmic reticulum] | several | - | UGT1A9 | -
(No15) | 1.9399e-07 prot_P22309 [extracellular] + pmet_HMR_4766 [endoplasmic reticulum] → bilirubin-bisglucuronoside [endoplasmic reticulum] + 2 UDP [endoplasmic reticulum] | several | - | UGT1A1 | -
(No16) | 1.9399e-07 prot_Q9HAW9 [extracellular] + pmet_HMR_4766 [endoplasmic reticulum] → bilirubin-bisglucuronoside [endoplasmic reticulum] + 2 UDP [endoplasmic reticulum] | several | - | ENSG00000242366 | -
(No17) | 1.9399e-07 prot_Q9HAW8 [extracellular] + pmet_HMR_4766 [endoplasmic reticulum] → bilirubin-bisglucuronoside [endoplasmic reticulum] + 2 UDP [endoplasmic reticulum] | several | - | UGT1A10 | -
(No18) | 1.9399e-07 prot_P35503 [extracellular] + pmet_HMR_4766 [endoplasmic reticulum] → bilirubin-bisglucuronoside [endoplasmic reticulum] + 2 UDP [endoplasmic reticulum] | several | - | UGT1A3 | -
(No19) | 1.9399e-07 prot_Q9HAW7 [extracellular] + pmet_HMR_4766 [endoplasmic reticulum] → bilirubin-bisglucuronoside [endoplasmic reticulum] + 2 UDP [endoplasmic reticulum] | several | - | UGT1A7 | -
(No20) | 1.9399e-07 prot_P22310 [extracellular] + pmet_HMR_4766 [endoplasmic reticulum] → bilirubin-bisglucuronoside [endoplasmic reticulum] + 2 UDP [endoplasmic reticulum] | several | - | UGT1A4 | -
(No1) | cortisone [endoplasmic reticulum] + H+ [endoplasmic reticulum] + NADPH [endoplasmic reticulum] + 0.00069444 prot_P28845 [extracellular] → cortisol [endoplasmic reticulum] + NADP+ [endoplasmic reticulum] | several | - | HSD11B1 | -
RE2768R (No1) | cortisol [endoplasmic reticulum] + H+ [endoplasmic reticulum] + NADPH [endoplasmic reticulum] + 2.1701e-06 prot_P05093 [extracellular] → 11beta-hydroxyandrost-4-ene-3,17-dione [endoplasmic reticulum] + acetaldehyde [endoplasmic reticulum] + H2O [endoplasmic reticulum] + NADP+ [endoplasmic reticulum] | several | - | CYP17A1 | -
(reversible) (No1) | cortisol [endoplasmic reticulum] + NADP+ [endoplasmic reticulum] + 0.001462 prot_P28845 [extracellular] → cortisone [endoplasmic reticulum] + H+ [endoplasmic reticulum] + NADPH [endoplasmic reticulum] | several | - | HSD11B1 | -
(No1) | cortisone [endoplasmic reticulum] + H+ [endoplasmic reticulum] + NADH [endoplasmic reticulum] + 5.4466e-07 prot_P80365 [extracellular] → cortisol [endoplasmic reticulum] + NAD+ [endoplasmic reticulum] | several | - | HSD11B2 | -
(reversible) (No1) | cortisol [endoplasmic reticulum] + NAD+ [endoplasmic reticulum] + 1.5288e-07 prot_P80365 [extracellular] → cortisone [endoplasmic reticulum] + H+ [endoplasmic reticulum] + NADH [endoplasmic reticulum] | several | - | HSD11B2 | -
(arm) | androsterone + UDP-glucuronate → pmet_HMR_7965 | endoplasmic reticulum | - | UGT2B28 or UGT2B7 or UGT2B17 or UGT1A1 or ENSG00000242366 or UGT1A10 | -
(No1) | 1.9399e-07 prot_Q9BY64 [extracellular] + pmet_HMR_7965 [endoplasmic reticulum] → androsterone-glucuronide [endoplasmic reticulum] + UDP [endoplasmic reticulum] | several | - | UGT2B28 | -
(No2) | 1.9399e-07 prot_P16662 [extracellular] + pmet_HMR_7965 [endoplasmic reticulum] → androsterone-glucuronide [endoplasmic reticulum] + UDP [endoplasmic reticulum] | several | - | UGT2B7 | -
(No3) | 1.9399e-07 prot_O75795 [extracellular] + pmet_HMR_7965 [endoplasmic reticulum] → androsterone-glucuronide [endoplasmic reticulum] + UDP [endoplasmic reticulum] | several | - | UGT2B17 | -
(No4) | 1.9399e-07 prot_P22309 [extracellular] + pmet_HMR_7965 [endoplasmic reticulum] → androsterone-glucuronide [endoplasmic reticulum] + UDP [endoplasmic reticulum] | several | - | UGT1A1 | -
(No5) | 1.9399e-07 prot_Q9HAW9 [extracellular] + pmet_HMR_7965 [endoplasmic reticulum] → androsterone-glucuronide [endoplasmic reticulum] + UDP [endoplasmic reticulum] | several | - | ENSG00000242366 | -
(No6) | 1.9399e-07 prot_Q9HAW8 [extracellular] + pmet_HMR_7965 [endoplasmic reticulum] → androsterone-glucuronide [endoplasmic reticulum] + UDP [endoplasmic reticulum] | several | - | UGT1A10 | -
(arm) | etiocholanolone + UDP-glucuronate → pmet_HMR_7980 | endoplasmic reticulum | - | UGT1A1 or ENSG00000242366 or UGT1A10 | -
(No1) | 1.9399e-07 prot_P22309 [extracellular] + pmet_HMR_7980 [endoplasmic reticulum] → etiocholan-3alpha-ol-17-one 3-glucuronide [endoplasmic reticulum] + UDP [endoplasmic reticulum] | several | - | UGT1A1 | -
(No2) | 1.9399e-07 prot_Q9HAW9 [extracellular] + pmet_HMR_7980 [endoplasmic reticulum] → etiocholan-3alpha-ol-17-one 3-glucuronide [endoplasmic reticulum] + UDP [endoplasmic reticulum] | several | - | ENSG00000242366 | -
(No3) | 1.9399e-07 prot_Q9HAW8 [extracellular] + pmet_HMR_7980 [endoplasmic reticulum] → etiocholan-3alpha-ol-17-one 3-glucuronide [endoplasmic reticulum] + UDP [endoplasmic reticulum] | several | - | UGT1A10 | -
(arm) | 5-alpha-dihydrotestosterone + UDP-glucuronate → pmet_HMR_7987 | endoplasmic reticulum | - | UGT2B28 or UGT2B4 or UGT1A1 or ENSG00000242366 or UGT1A10 | -
(No1) | 1.9399e-07 prot_Q9BY64 [extracellular] + pmet_HMR_7987 [endoplasmic reticulum] → 5alpha-dihydrotestosterone-glucuronide [endoplasmic reticulum] + UDP [endoplasmic reticulum] | several | - | UGT2B28 | -
(No2) | 1.9399e-07 prot_P06133 [extracellular] + pmet_HMR_7987 [endoplasmic reticulum] → 5alpha-dihydrotestosterone-glucuronide [endoplasmic reticulum] + UDP [endoplasmic reticulum] | several | - | UGT2B4 | -
(No3) | 1.9399e-07 prot_P22309 [extracellular] + pmet_HMR_7987 [endoplasmic reticulum] → 5alpha-dihydrotestosterone-glucuronide [endoplasmic reticulum] + UDP [endoplasmic reticulum] | several | - | UGT1A1 | -
(No4) | 1.9399e-07 prot_Q9HAW9 [extracellular] + pmet_HMR_7987 [endoplasmic reticulum] → 5alpha-dihydrotestosterone-glucuronide [endoplasmic reticulum] + UDP [endoplasmic reticulum] | several | - | ENSG00000242366 | -
(No5) | 1.9399e-07 prot_Q9HAW8 [extracellular] + pmet_HMR_7987 [endoplasmic reticulum] → 5alpha-dihydrotestosterone-glucuronide [endoplasmic reticulum] + UDP [endoplasmic reticulum] | several | - | UGT1A10 | -
UDP-Glucuronosyltransferase 1-10 Precursor, Microsomal (No1) | bilirubin [endoplasmic reticulum] + UDP-glucuronate [endoplasmic reticulum] + 1.9399e-07 prot_Q9HAW9 [extracellular] → bilirubin-monoglucuronoside [endoplasmic reticulum] + UDP [endoplasmic reticulum] | several | - | ENSG00000242366 | -
UDP-Glucuronosyltransferase 1-10 Precursor, Microsomal (reversible) (No1) | bilirubin-monoglucuronoside [endoplasmic reticulum] + UDP [endoplasmic reticulum] + 1.9399e-07 prot_Q9HAW9 [extracellular] → bilirubin [endoplasmic reticulum] + UDP-glucuronate [endoplasmic reticulum] | several | - | ENSG00000242366 | -